# Naphthalene degradation - Klebsiella pneumoniae subsp. pneumoniae 1084 (serotype K1)
KEGG pathway kpp00626
Organism: Klebsiella pneumoniae subsp. pneumoniae 1084 (serotype K1) (Prokaryotes > Bacteria > Enterobacteria > Klebsiella)
Projected from a reference pathway through KEGG orthologs, so not all of it need apply to this organism.
Class: Metabolism > Xenobiotics biodegradation and metabolism

Reactions
- 1-Hydroxymethylnaphthalene => 1-Naphthaldehyde. 1-Hydroxymethylnaphthalene + NAD+ <=> 1-Naphthaldehyde + NADH + H+ (R06917, EC 1.1.1.1). Catalysed by alcohol dehydrogenase: A79E_4981; S-(hydroxymethyl)glutathione dehydrogenase / alcohol dehydrogenase: A79E_2296; acetaldehyde dehydrogenase / alcohol dehydrogenase: A79E_2038.
- (2-Naphthyl)methanol => 2-Naphthaldehyde. (2-Naphthyl)methanol + NAD+ <=> 2-Naphthaldehyde + NADH + H+ (R06927, EC 1.1.1.1). Catalysed by alcohol dehydrogenase: A79E_4981; S-(hydroxymethyl)glutathione dehydrogenase / alcohol dehydrogenase: A79E_2296; acetaldehyde dehydrogenase / alcohol dehydrogenase: A79E_2038.
